KBase model GCF_000832605.1: Thiamine metabolism
Organism: Bacillus mycoides
8 reactions and 7 genes.
The model file names no subsystems; reactions are grouped by the subsystem or pathway that their identifiers have in BiGG, VMH, KEGG or MetaCyc, so a group may be only a fragment of its pathway.

reaction | equation | compartment | EC | gene rule | PMID
rxn07295_c0: glycine oxidase | Glycine → 3 H+ + Iminoglycine | cytosol | 1.4.3.19 | BG05_RS27410 | -
rxn00440_c0: ATP:thiamine diphosphotransferase | ATP + Thiamin ⇌ AMP + TPP + H+ | cytosol | 2.7.6.2 | BG05_RS12610 | -
rxn01537_c0: Thiamin hydrolase | H2O + Thiamin ⇌ H+ + Toxopyrimidine + 4-Methyl-5--2-hydroxyethyl-thiazole | cytosol | 3.5.99.2 | BG05_RS18185 | -
rxn02484_c0: ATP:4-amino-5-hydroxymethyl-2-methylpyrimidine 5-phosphotransferase | ATP + Toxopyrimidine ⇌ ADP + H+ + 4-Amino-5-phosphomethyl-2-methylpyrimidine | cytosol | 2.7.1.49 | BG05_RS27390 | -
rxn03108_c0: ATP:4-amino-2-methyl-5-phosphomethylpyrimidine phosphotransferase | ATP + H+ + 4-Amino-5-phosphomethyl-2-methylpyrimidine ⇌ ADP + 4-Amino-2-methyl-5-diphosphomethylpyrimidine | cytosol | 2.7.4.7 | BG05_RS27390 | -
rxn02305_c0: 2-methyl-4-amino-5-hydroxymethylpyrimidine-diphosphate:4-methyl-5-(2-phosphoethyl)-thiazole 2-methyl-4-aminopyridine-5-methenyltransferase | 4-Methyl-5--2-phosphoethyl-thiazole + 4-Amino-2-methyl-5-diphosphomethylpyrimidine ⇌ PPi + Thiamine phosphate | cytosol | 2.5.1.3 | BG05_RS02360 | -
rxn03075_c0: ATP:4-methyl-5-(2-hydroxyethyl)-thiazole 2-phosphotransferase | ATP + 4-Methyl-5--2-hydroxyethyl-thiazole ⇌ ADP + H+ + 4-Methyl-5--2-phosphoethyl-thiazole | cytosol | 2.7.1.50 | BG05_RS02365 | -
rxn03909_c0: 1-Deoxy-D-xylulose-5-phosphate pyruvate-lyase (carboxylating) | Pyruvate + H+ + Glyceraldehyde3-phosphate → CO2 + 1-deoxy-D-xylulose5-phosphate | cytosol | 2.2.1.7 | BG05_RS11000 | -

Genes: BG05_RS02360, BG05_RS27390, BG05_RS27410, BG05_RS12610, BG05_RS18185, BG05_RS11000, BG05_RS02365